Lactobacillus sp. UMNPBX14 (Tjmoutinho/Lactobacillus), a genome-scale metabolic model of Lactobacillus sp. UMNPBX14: subsystems with one or two reactions
The model file names no subsystems; reactions are grouped by the subsystem or pathway that their identifiers have in BiGG, VMH, KEGG or MetaCyc, so a group may be only a fragment of its pathway.

Limonene and pinene degradation
- H2O + NAD + trans-2-Methyl-5-isopropylhexa-2,5-dienal <-> NADH + 2 H+ + trans-2-Methyl-5-isopropylhexa-2,5-dienoic acid in the cytosol. trans-2-Methyl-5-isopropylhexa-2,5-dienal dehydrogenase (EC 1.2.1.-), encoded by 2042033_._3_._peg_._287.
- H2O + NAD + cis-2-Methyl-5-isopropylhexa-2,5-dienal <-> NADH + 2 H+ + cis-2-Methyl-5-isopropylhexa-2,5-dienoic acid in the cytosol. cis-2-Methyl-5-isopropylhexa-2,5-dienal dehydrogenase (EC 1.2.1.-), encoded by 2042033_._3_._peg_._287.

S-adenosyl-L-methionine cycle I
- S-Ribosylhomocysteine -> Homocysteine + 4-5-dihydroxy-2-3-pentanedione in the cytosol. S-ribosylhomocysteine lyase (EC 4.4.1.21), encoded by 2042033_._3_._peg_._404.

Methane metabolism
- ATP + D-fructose-6-phosphate <-> ADP + H+ + D-fructose-1,6-bisphosphate in the cytosol. ATP:D-fructose-6-phosphate 1-phosphotransferase (EC 2.7.1.11), encoded by 2042033_._3_._peg_._981 or (2042033_._3_._peg_._1868 or 2042033_._3_._peg_._1869).
- D-fructose-1,6-bisphosphate <-> Glycerone-phosphate + Glyceraldehyde3-phosphate in the cytosol. D-fructose-1,6-bisphosphate D-glyceraldehyde-3-phosphate-lyase (glycerone-phosphate-forming) (EC 4.1.2.13), encoded by 2042033_._3_._peg_._1796.

(aminomethyl)phosphonate degradation
- H2O + PPi -> 2 Phosphate + H+ in the cytosol. diphosphate phosphohydrolase (EC 3.6.1.1), encoded by 2042033_._3_._peg_._1299.

beta-Alanine metabolism
- H2O + N-Acetyl-beta-alanine <-> Acetate + beta-Alanine in the cytosol. N-Acetyl-beta-alanine amidohydrolase (EC 3.5.1.21), encoded by 2042033_._3_._peg_._1101.

Phosphonate and phosphinate metabolism
- CTP + Ciliatine <-> PPi + H+ + CMPciliatine in the cytosol. CTP:ethanolamine-phosphate cytidylyltransferase (EC 2.7.7.14), encoded by 2042033_._3_._peg_._902.

Ascorbate and aldarate metabolism
- D-Mucic acid -> H2O + 5-Dehydro-4-deoxy-D-glucarate in the cytosol. galactarate hydro-lyase (5-dehydro-4-deoxy-D-glucarate-forming) (EC 4.2.1.42), encoded by 2042033_._3_._peg_._1327.
- Phosphate + H+ + GDP-L-galactose <-> GDP + L-Galactose 1-phosphate in the cytosol. rxn07493 (EC 2.7.7.-, 2.7.7.69), encoded by 2042033_._3_._peg_._965.

Taurine and hypotaurine metabolism
- ATP + Acetate <-> ADP + Acetylphosphate in the cytosol. ATP:acetate phosphotransferase (EC 2.7.2.1, 2.7.2.15), encoded by 2042033_._3_._peg_._1211 or 2042033_._3_._peg_._1558 or 2042033_._3_._peg_._27 or 2042033_._3_._peg_._739.
- Phosphate + Acetyl-CoA <-> CoA + Acetylphosphate in the cytosol. acetyl-CoA:phosphate acetyltransferase (EC 2.3.1.8), encoded by 2042033_._3_._peg_._1419.

pyruvate fermentation to opines
- H2O + NAD + beta-Alanopine <-> NADH + Pyruvate + H+ + beta-Alanine in the cytosol. N-(D-1-carboxyethyl)-beta-alanine:NAD+ oxidoreductase (beta-alanine-forming) (EC 1.5.1.26), encoded by 2042033_._3_._peg_._1918 or 2042033_._3_._peg_._778.

Phenylalanine metabolism
- NAD + CoA + Acetaldehyde <-> NADH + Acetyl-CoA + H+ in the cytosol. acetaldehyde:NAD+ oxidoreductase (CoA-acetylating) (EC 1.2.1.10), encoded by 2042033_._3_._peg_._1549.
- L-Phenylalanine + H+ -> CO2 + Phenethylamine in the cytosol. L-phenylalanine carboxy-lyase (phenylethylamine-forming) (EC 4.1.1.28, 4.1.1.53), encoded by 2042033_._3_._peg_._1230.

Fatty Acid Degradation
- 2 Acetyl-CoA <-> CoA + Acetoacetyl-CoA in the cytosol. Acetyl-CoA:acetyl-CoA C-acetyltransferase (EC 2.3.1.9), encoded by 2042033_._3_._peg_._1792 or 2042033_._3_._peg_._1792.
- NAD + 1-Alcohol <-> NADH + H+ + RCHO in the cytosol. primary_alcohol:NAD+ oxidoreductase (EC 1.1.1.1, 1.1.1.71), encoded by 2042033_._3_._peg_._1309 or 2042033_._3_._peg_._1310 or 2042033_._3_._peg_._1549.

L-proline biosynthesis II (from arginine)
- H2O + 2 H+ + Citrulline <-> CO2 + NH3 + Ornithine in the cytosol. L-Citrulline N5-carbamoyldihydrolase (EC 3.5.1.20), encoded by 2042033_._3_._peg_._1190.

poly(ribitol phosphate) wall teichoic acid biosynthesis I (B. subtilis)
- UDP-N-acetyl-D-mannosamine + Undecaprenyl diphospho N-acetyl-glucosamine <-> UDP + N-Acetyl-beta-D-mannosaminyl-1,4-N-acetyl-D- glucosaminyldiphosphoundecaprenol in the cytosol. UDP-N-acetyl-D-mannosamine:N-acetyl-beta-D-glucosaminyldiphosphoundecaprenol beta-1,4-N-acetylmannosaminyltransferase (EC 2.4.1.187), encoded by 2042033_._3_._peg_._608.

Steroid biosynthesis
- S-Adenosyl-L-methionine + Cycloartenol <-> S-Adenosyl-homocysteine + H+ + 24-Methylenecycloartanol in the cytosol. rxn07312 (EC 2.1.1.41), encoded by 2042033_._3_._peg_._1917.
- S-Adenosyl-L-methionine + Zymosterol <-> S-Adenosyl-homocysteine + H+ + Fecosterol in the cytosol. S-Adenosyl-L-methionine:zymosterol C-methyltransferase (EC 2.1.1.41), encoded by 2042033_._3_._peg_._1917.

fructan biosynthesis
- 2 Sucrose <-> D-Glucose + 1F-beta-D-Fructosylsucrose in the cytosol. sucrose:sucrose 1'-beta-D-fructosyltransferase (EC 2.4.1.99), encoded by 2042033_._3_._peg_._606.

glycerol degradation I
- Glycerol [cytosol] <-> Glycerol [extracellular]. glycerol transport in/out via diffusion reversible, encoded by 2042033_._3_._peg_._2141.

citrate lyase activation
- ATP + Dephospho-CoA <-> Adenine + 2'-(5''-triphosphoribosyl)-3'-dephospho-CoA in the cytosol. ATP:3'-dephospho-CoA 5-triphosphoribosyltransferase (EC 2.4.2.52, 2.7.8.25), encoded by 2042033_._3_._peg_._233.

Clavulanic acid biosynthesis
- L-Arginine + Glyceraldehyde3-phosphate <-> Phosphate + H+ + L-N2-(2-Carboxyethyl)arginine in the cytosol. rxn03762 (EC 2.5.1.66), encoded by 2042033_._3_._peg_._2007.

Riboflavin metabolism
- ATP + Riboflavin <-> ADP + FMN + H+ in the cytosol. ATP:riboflavin 5'-phosphotransferase (EC 2.7.1.26), encoded by 2042033_._3_._peg_._529 and 2042033_._3_._peg_._529.
- ATP + FMN -> PPi + FAD in the cytosol. ATP:FMN adenylyltransferase (EC 2.7.7.2), encoded by 2042033_._3_._peg_._529 and 2042033_._3_._peg_._529.

Carbon fixation in photosynthetic organisms
- Sedoheptulose 1,7-bisphosphate <-> Glycerone-phosphate + D-Erythrose4-phosphate in the cytosol. Sedoheptulose 1,7-bisphosphate D-glyceraldehyde-3-phosphate-lyase (EC 4.1.2.-, 4.1.2.13), encoded by 2042033_._3_._peg_._1796.
- Phosphate + D-fructose-6-phosphate -> H2O + Acetylphosphate + D-Erythrose4-phosphate in the cytosol. D-fructose-6-phosphate D-erythrose-4-phosphate-lyase (adding phosphate; acetyl-phosphate-forming) (EC 4.1.2.22), encoded by 2042033_._3_._peg_._369 or 2042033_._3_._peg_._882.

Synthesis and degradation of ketone bodies
- H2O + Acetyl-CoA + Acetoacetyl-CoA -> CoA + H+ + HMG-CoA in the cytosol. acetyl-CoA:acetoacetyl-CoA C-acetyltransferase (thioester-hydrolysing, carboxymethyl-forming) (EC 2.3.3.10, 4.1.3.5), encoded by 2042033_._3_._peg_._1794.

Ether lipid metabolism
- CMP + 2 H+ + Plasmenylethanolamine <-> CDPethanolamine + 1-Alkenyl-2-acylglycerol in the cytosol. rxn07261 (EC 2.7.8.1), encoded by 2042033_._3_._peg_._190.
- CDPethanolamine + 1-Alkyl-2-acylglycerol <-> CMP + 2 H+ + 1-Alkyl-2-acylglycerophosphoethanolamine in the cytosol. CDPethanolamine:1-alkyl-2-acylglycerol ethanolaminephosphotransferase (EC 2.7.8.1), encoded by 2042033_._3_._peg_._190.

succinoglycan biosynthesis
- UDP-galactose + Undecaprenylphosphate <-> UMP + alpha-D-Galactosyl-diphosphoundecaprenol in the cytosol. UDP galactose:undecaprenyl-phosphate galactose phosphotransferase (EC 2.7.8.6), encoded by 2042033_._3_._peg_._1366.

Polycyclic aromatic hydrocarbon degradation
- H2O + NAD + 1-Hydroxy-2-naphthaldehyde <-> NADH + 2 H+ + 1-Hydroxy-2-naphthoate in the cytosol. rxn03921 (EC 1.2.1.-), encoded by 2042033_._3_._peg_._287.
- H2O + NAD + o-Formylbenzoic acid <-> NADH + 2 H+ + Phthalate in the cytosol. 2-formylbenzoate:NAD+ oxidoreductase (EC 1.2.1.78), encoded by 2042033_._3_._peg_._287.

Lysine degradation
- 2-Oxo-6-aminocaproate -> H2O + H+ + delta1-Piperideine-2-carboxylate in the cytosol. 6-Amino-2-oxohexanoate cyclation, no gene assigned.
- H2O + NADP + Lysopine <-> NADPH + Pyruvate + L-Lysine + H+ in the cytosol. N2-(D-1-carboxylethyl)-L-lysine:NADP+ oxidoreductase (L-lysine-forming) (EC 1.5.1.16), encoded by 2042033_._3_._peg_._1244.

Flavone and flavonol biosynthesis
- S-Adenosyl-L-methionine + Apigenin <-> S-Adenosyl-homocysteine + H+ + Acacetin in the cytosol. S-Adenosyl-L-methionine:5,7,4'-trihydroxyflavone 4'-O-methyltransferase (EC 2.1.1.75), encoded by 2042033_._3_._peg_._548.

Butanoate metabolism
- ACTN <-> (S)-Acetoin in the cytosol. (R)-Acetoin racemase (EC 5.1.2.4), encoded by 2042033_._3_._peg_._437.

rubber biosynthesis
- Isopentenyldiphosphate + Farnesyldiphosphate -> PPi + H+ + trans,trans,cis-Geranylgeranyl diphosphate in the cytosol. Farnesyl diphosphate:Isopentenyl diphosphate farnesyl cistransferase (EC 2.5.1.-), encoded by 2042033_._3_._peg_._371 or 2042033_._3_._peg_._541.

Nitrogen metabolism
- H2O + NADP + Nitrite <-> NADPH + H+ + Nitrate in the cytosol. nitrite:NADP+ oxidoreductase (EC 1.7.1.2, 1.7.1.3), encoded by 2042033_._3_._peg_._2037.

sophoraflavanone G biosynthesis
- DMAPP + Leachianone G <-> PPi + H+ + Sophoraflavanone G in the cytosol. dimethylallyl-diphosphate:leachianone-G 2''-dimethylallyltransferase (EC 2.5.1.71), encoded by 2042033_._3_._peg_._692.

heterolactic fermentation
- NAD + 6-Phospho-D-gluconate <-> NADH + CO2 + D-Ribulose5-phosphate in the cytosol. rxn11040 (EC 1.1.1.343, 1.1.1.44), encoded by 2042033_._3_._peg_._1978 or 2042033_._3_._peg_._588.

ATP biosynthesis
- ADP [cytosol] + Phosphate [cytosol] + 4 H+ [extracellular] <-> H2O [cytosol] + ATP [cytosol] + 3 H+ [cytosol]. F(1)-ATPase (EC 3.6.3.14, 7.1.2.2), encoded by 2042033_._3_._peg_._237 and 2042033_._3_._peg_._238 and 2042033_._3_._peg_._239 and 2042033_._3_._peg_._240 and 2042033_._3_._peg_._241.

D-Alanine metabolism
- L-Alanine <-> D-Alanine in the cytosol. alanine racemase (EC 5.1.1.1), encoded by 2042033_._3_._peg_._1033 or (2042033_._3_._peg_._1834 or 2042033_._3_._peg_._581).
- ATP + 2 D-Alanine -> ADP + Phosphate + H+ + Ala-Ala in the cytosol. D-AlanineD-Alanine ligase (ADP-forming) (EC 6.3.2.4), no gene assigned.

Citrate cycle (TCA cycle)
- L-Malate <-> H2O + Fumarate in the cytosol. (S)-malate hydro-lyase (fumarate-forming) (EC 4.2.1.2), encoded by 2042033_._3_._peg_._169 or 2042033_._3_._peg_._766.

Lipopolysaccharide biosynthesis
- CTP + KDO -> PPi + H+ + CMP-KDO in the cytosol. CTP:3-deoxy-D-manno-octulosonate cytidylyltransferase (EC 2.7.7.38), encoded by 2042033_._3_._peg_._540.

superpathway of methylglyoxal degradation
- D-Lactate + Ubiquinone-8 -> Pyruvate + Ubiquinol-8 in the cytosol. D-lactate dehydrogenase (EC 1.1.-.-, 1.1.2.4, 1.1.5.-), encoded by 2042033_._3_._peg_._1161.

dibenzothiophene desulfurization
- H2O + 2'-Hydroxybiphenyl-2-sulfinate <-> Sulfite + 2-Biphenylol in the cytosol. 2'-hydroxybiphenyl-2-sulfinate sulfohydrolase (EC 3.13.1.3), encoded by 2042033_._3_._peg_._740.

lactose degradation II
- H2O + 3-Ketolactose <-> beta-D-Glucose + 3-Keto-beta-D-galactose in the cytosol. 3-Ketolactose galactohydrolase (EC 3.2.1.23), encoded by 2042033_._3_._peg_._1395.

Carotenoid biosynthesis
- Violaxanthin <-> Neoxanthin in the cytosol. violaxanthin-neoxanthin isomerase (epoxide-opening) (EC 5.3.99.9), encoded by 2042033_._3_._peg_._1645 or 2042033_._3_._peg_._1703.
- 9'-cis-Neoxanthin <-> 9-cis-Violaxanthin in the cytosol. violaxanthin-neoxanthin isomerase (epoxide-opening) (EC 5.3.99.9), encoded by 2042033_._3_._peg_._1645 or 2042033_._3_._peg_._1703.

Cyanoamino acid metabolism
- (Z)-Phenylacetaldehyde oxime <-> H2O + Benzyl cyanide in the cytosol. (Z)-phenylacetaldehyde-oxime hydro-lyase (EC 4.99.1.7), encoded by 2042033_._3_._peg_._1033.

Metabolism of xenobiotics by cytochrome P450
- NADH + H+ + Chloral hydrate <-> H2O + NAD + Trichloroethanol in the cytosol. Trichloroethanol:NAD+ oxidoreductase (EC 1.1.1.1), encoded by 2042033_._3_._peg_._1309 or 2042033_._3_._peg_._1310 or 2042033_._3_._peg_._1549.

Glycerolipid metabolism
- ATP + Glycerol <-> ADP + H+ + Glycerol-3-phosphate in the cytosol. ATP:glycerol 3-phosphotransferase (EC 2.7.1.30), encoded by 2042033_._3_._peg_._2086.
- NAD + Glycerol <-> NADH + H+ + D-Glyceraldehyde in the cytosol. Glycerol:NAD+ oxidoreductase (EC 1.1.1.-, 1.1.1.1, 1.1.1.21), encoded by 2042033_._3_._peg_._1309 or 2042033_._3_._peg_._1310 or 2042033_._3_._peg_._1549.

Glycosphingolipid biosynthesis - ganglio series
- CMP-N-acetylneuraminate + GM3 <-> CMP + H+ + GD3 in the cytosol. CMP-N-acetylneuraminate:alpha-N-acetylneuraminyl-2,3-beta-D-galactoside alpha-2,8-N-acetylneuraminyltransferase (EC 2.4.99.8), encoded by 2042033_._3_._peg_._449.
- H2O + GM1 <-> Galactose + GM2 in the cytosol. D-Galactosyl-N-acetyl-D-galactosaminyl-(N-acetylneuraminyl)-D- galactosyl-D-glucosylceramide galactohydrolase (EC 3.2.1.23), encoded by 2042033_._3_._peg_._1395.

Benzoate degradation
- H+ + 4-Carboxymuconolactone -> CO2 + 3-oxoadipate-enol-lactone in the cytosol. 4-Carboxymuconolactone carboxy-lyase (EC 4.1.1.44), encoded by 2042033_._3_._peg_._1352 or 2042033_._3_._peg_._1613.
- H2O + NAD + CO2 + Quinol -> NADH + O2 + 2 H+ + 4-Hydroxybenzoate in the cytosol. 4-hydroxybenzoate,NADH:oxygen oxidoreductase (1-hydroxylating, decarboxylating) (EC 1.14.13.64), no gene assigned.

vicianin bioactivation
- Mandelonitrile + Vicianose <-> H2O + (R)-Vicianin in the cytosol. rxn02604 (EC 3.2.1.119), encoded by 2042033_._3_._peg_._2116.

L-lysine biosynthesis V
- NADPH + H+ + N2-Acetyl-L-aminoadipyl-delta-phosphate -> NADP + Phosphate + N2-Acetyl-L-aminoadipate semialdehyde in the cytosol. rxn04658 (EC 1.2.1.-), encoded by 2042033_._3_._peg_._287.

Drug metabolism - other enzymes
- H2O + H+ + 5'-Deoxy-5-fluorocytidine <-> NH3 + Doxifluridine in the cytosol. 5'-deoxy-5-fluorocytidine aminohydrolase (EC 3.5.4.5), encoded by 2042033_._3_._peg_._452.

C5-Branched dibasic acid metabolism
- CO2 + 2-Oxobutyrate <-> H+ + Methyloxaloacetate in the cytosol. methyloxaloacetate carboxy-lyase (2-oxobutanoate-forming) (EC 4.1.1.3), encoded by 2042033_._3_._peg_._1483.

sedoheptulose bisphosphate bypass
- ATP + Sedoheptulose7-phosphate <-> ADP + H+ + Sedoheptulose 1,7-bisphosphate in the cytosol. ATP:Sedoheptulose 7-phosphate 1-phosphotransferase (EC 2.7.1.11), encoded by 2042033_._3_._peg_._981 or (2042033_._3_._peg_._1868 or 2042033_._3_._peg_._1869).

pentose phosphate pathway (oxidative branch) I
- NADP + D-glucose-6-phosphate <-> NADPH + H+ + 6-phospho-D-glucono-1-5-lactone in the cytosol. D-glucose-6-phosphate:NADP+ 1-oxidoreductase (EC 1.1.1.363, 1.1.1.49), encoded by 2042033_._3_._peg_._1143.

Folate biosynthesis
- ATP + L-Glutamate + Dihydropteroate -> ADP + Phosphate + H+ + Dihydrofolate in the cytosol. 7,8-dihydropteroate:L-glutamate ligase (ADP-forming) (EC 6.3.2.12, 6.3.2.17), encoded by 2042033_._3_._peg_._178 and 2042033_._3_._peg_._178.
- ATP + L-Glutamate + Tetrahydrofolate -> ADP + Phosphate + H+ + THF-L-glutamate in the cytosol. Tetrahydrofolate:L-glutamate gamma-ligase (ADP-forming) (EC 6.3.2.17), encoded by 2042033_._3_._peg_._178 and 2042033_._3_._peg_._178.

2'-deoxymugineic acid phytosiderophore biosynthesis
- 3 S-Adenosyl-L-methionine <-> 4 H+ + 3 5-Methylthioadenosine + Nicotianamine in the cytosol. S-adenosyl-L-methionine:S-adenosyl-L-methionine 3-amino-3-carboxypropyltransferase (EC 2.5.1.43), encoded by 2042033_._3_._peg_._519 or 2042033_._3_._peg_._520.

superpathway of pentose and pentitol degradation
- D-Arabinonate <-> H2O + 2-Dehydro-3-deoxy-D-xylonate in the cytosol. D-Arabinonate hydro-lyase (EC 4.2.1.5), encoded by 2042033_._3_._peg_._1061 or 2042033_._3_._peg_._1128.

L-leucine degradation I
- NAD + CoA + 4MOP -> NADH + CO2 + Isovaleryl-CoA in the cytosol. 4-methyl-2-oxopentanoate:NAD+ oxidoreductase (CoA-mehtylpropanoylating) (EC 1.2.1.25), no gene assigned.

enterobacterial common antigen biosynthesis
- UDP-N-acetylglucosamine + Undecaprenylphosphate -> UMP + Undecaprenyl diphospho N-acetyl-glucosamine in the cytosol. UDP-N-acetyl-D-glucosamine:undecaprenyl-phosphate N-acetyl-D-glucosamine phosphotransferase (EC 2.7.8.33), no gene assigned.

superpathway of chorismate metabolism
- 1-4-Dihydroxy-2-naphthoate + Farnesylfarnesylgeraniol -> CO2 + PPi + 2-Demethylmenaquinol 8 in the cytosol. 1,4-dihydroxy-2-naphthoate octaprenyltransferase (EC 2.5.1.74), no gene assigned.
- S-Adenosyl-L-methionine + 2-Demethylmenaquinol 8 -> S-Adenosyl-homocysteine + H+ + Menaquinol 8 in the cytosol. S-adenosylmethione:2-demthylmenaquinole methyltransferase (menaquinone 8) (EC 2.1.1.163), no gene assigned.

L-isoleucine degradation I
- NAD + CoA + 3MOP -> NADH + CO2 + 2-Methylbutyryl-CoA in the cytosol. (S)-3-methyl-2-oxopentanoate:NAD+ 2-oxidoreductase (CoA-methylbutanoylating) (EC 1.2.1.-, 1.2.1.25), no gene assigned.